Purine catabolism in Photobacterium sp SKA34
Subsystem of AGORA2 Photobacterium sp SKA34, a genome-scale metabolic model of Photobacterium sp SKA34, version 2.01. It holds 9 reactions and 9 genes.
Reactions are grouped by the subsystem they have in other AGORA2 strains.

1. 5aizc decarboxylase (5AIZCDC), EC 4.1.1.21
   5-amino-1-(5-phospho-D-ribosyl)imidazole-4-carboxylate + proton => 5-amino-1-(5-phospho-D-ribosyl)imidazole + Carbon dioxide  (cytoplasm)
   Genes: (Photobacterium_sp_SKA34__.RAST.CDS.346 and Photobacterium_sp_SKA34__.RAST.CDS.345) or Photobacterium_sp_SKA34__.RAST.CDS.345 or Photobacterium_sp_SKA34__.RAST.CDS.346

2. Adenosine Deaminase (ADA), EC 3.5.4.4
   Adenosine + Water + proton => Inosine + Ammonium  (cytoplasm)
   Genes: Photobacterium_sp_SKA34__.RAST.CDS.4616

3. Purine-Nucleoside Phosphorylase (Inosine) (PUNP5), EC 2.4.2.1, 2.4.2.15
   Inosine + hydrogenphosphate <=> Hypoxanthine + alpha-D-Ribose 1-phosphate  (cytoplasm)
   Genes: Photobacterium_sp_SKA34__.RAST.CDS.1469 or Photobacterium_sp_SKA34__.RAST.CDS.3861

4. Purine-Nucleoside Phosphorylase (Deoxyinosine) (PUNP6), EC 2.4.2.1, 2.4.2.4
   Deoxyinosine + hydrogenphosphate <=> 2-Deoxy-D-ribose 1-phosphate + Hypoxanthine  (cytoplasm)
   Genes: Photobacterium_sp_SKA34__.RAST.CDS.1469 or Photobacterium_sp_SKA34__.RAST.CDS.3861

5. Purine-Nucleoside Phosphorylase (Deoxyadenosine) (PUNP2), EC 2.4.2.1
   2-deoxyadenosine + hydrogenphosphate <=> 2-Deoxy-D-ribose 1-phosphate + Adenine  (cytoplasm)
   Genes: Photobacterium_sp_SKA34__.RAST.CDS.1469 or Photobacterium_sp_SKA34__.RAST.CDS.3861

6. Purine-Nucleoside Phosphorylase (Deoxyguanosine) (PUNP4), EC 2.4.2.1, 2.4.2.4
   Deoxyguanosine + hydrogenphosphate <=> 2-Deoxy-D-ribose 1-phosphate + Guanine  (cytoplasm)
   Genes: Photobacterium_sp_SKA34__.RAST.CDS.3861 or Photobacterium_sp_SKA34__.RAST.CDS.1469

7. Purine-Nucleoside Phosphorylase (Guanosine) (PUNP3), EC 2.4.2.1, 2.4.2.15
   Guanosine + hydrogenphosphate <=> Guanine + alpha-D-Ribose 1-phosphate  (cytoplasm)
   Genes: Photobacterium_sp_SKA34__.RAST.CDS.1469 or Photobacterium_sp_SKA34__.RAST.CDS.3861

8. 5-Nucleotidase (IMP) (NTD11), EC 3.1.3.5, 3.1.3.99
   Water + IMP => Inosine + hydrogenphosphate  (cytoplasm)
   Genes: Photobacterium_sp_SKA34__.RAST.CDS.4339 or Photobacterium_sp_SKA34__.RAST.CDS.817

9. Xanthine phosphoribosyltransferase, reversible (XPPTr), EC 2.4.2.22, 2.4.2.8
   Diphosphate + Xanthosine 5-phosphate <=> 5-Phospho-alpha-D-ribose 1-diphosphate + Xanthine  (cytoplasm)
   Genes: Photobacterium_sp_SKA34__.RAST.CDS.636 or Photobacterium_sp_SKA34__.RAST.CDS.897